29382.24 (emmamglass/PATHGENN): Selenocompound metabolism
Organism: Staphylococcus cohnii
7 reactions and 26 genes.
The model file names no subsystems; reactions are grouped by the subsystem or pathway that their identifiers have in BiGG, VMH, KEGG or MetaCyc, so a group may be only a fragment of its pathway.
Gene identifiers with a prefix, such as snl:BJD96_13495, appear to be sequence matches in KEGG and can belong to other species.

1. ATP:selenate adenylyltransferase (rxn23129_c), EC 2.7.7.4
   Selenate + ATP ⇌ PPi + Adenylylselenate  (cytosol)
   Genes: snl:BJD96_13495 or aeh:Mlg_1260 or pmob:HG718_01310 or ahu:A6A40_03165 or bju:BJ6T_83700 or bvl:BF3285c1_0489 or gur:Gura_3828

2. Hydrogen selenide:NADP+ oxidoreductase (rxn32752_c), EC 1.8.1.-, 1.8.1.9
   Selenite + 3 NADPH + 4 H+ ⇌ Selenide + 3 H2O + 3 NADP  (cytosol)
   Genes: mcx:BN42_21394 or rpa:RPA3954 or tnr:Thena_0898 or scoh:BZ166_10935 or elm:ELI_0642 or scoh:BZ166_01720 or mthn:4412656_02447 or gcr:GcLGCM259_1545 or sphz:E3D81_00260 or asoc:CB4_03538

3. Selenide,Water Dikinase (rxn27531_c), EC 2.7.9.3
   H2O + ATP + Selenide ⇌ Selenophosphate + Phosphate + AMP + H+  (cytosol)
   Genes: gps:C427_0574

4. methaneselenol:NADP+ oxidoreductase (rxn16213_c), EC 1.8.1.9
   Methylselenic acid + 2 NADPH + 3 H+ ⇌ Methaneselenol + 2 H2O + 2 NADP  (cytosol)
   Genes: mcx:BN42_21394 or rpa:RPA3954 or tnr:Thena_0898 or scoh:BZ166_10935 or elm:ELI_0642 or scoh:BZ166_01720 or mthn:4412656_02447 or gcr:GcLGCM259_1545 or sphz:E3D81_00260 or asoc:CB4_03538

5. O-phosphorylhomoserine phosphate-lyase (adding selenocysteine) (rxn31264_c), EC 2.5.1.48
   Selenocysteine + O-Phosphorylhomoserine ⇌ Phosphate + Selenocystathionine  (cytosol)
   Genes: snl:BJD96_13625

6. Selenocystathionine L-homocysteine-lyase (deaminating) (rxn03379_c), EC 4.4.1.8
   Selenocystathionine + H2O ⇌ Selenohomocysteine + NH3 + Pyruvate  (cytosol)
   Genes: snl:BJD96_01210 or tta:Theth_1508 or snl:BJD96_13630

7. 5-methyltetrahydropteroyltri-L-glutamate:L-selenohomocysteine Se-methyltransferase (rxn16206_c), EC 2.1.1.13, 2.1.1.14
   5-Methyltetrahydropteroyltri-L-glutamate + Selenohomocysteine ⇌ Tetrahydropteroyltri-L-glutamate + Selenomethionine  (cytosol)
   Genes: daa:AKL17_2636 or scoh:BZ166_02215 or sagr:SAIL_20510 or scoh:BZ166_04255